One subsystem of Model Exported from COBRA Toolbox (emilpaulitz/PCM), a genome-scale metabolic model of an organism or community that the file does not name: 5926 reactions and 125 genes (part 13 of 223).

reaction | equation | compartment | EC | gene rule | PMID
ATPase | Adenosine 5-diphosphate [chloroplast] + Orthophosphate [chloroplast] + 4 H+, proton [thylakoidLumen] + 0.032 prot_G01612 [chloroplast] + 0.0328775 prot_G01645 [chloroplast] + 0.0162728 prot_G01651 [chloroplast] + 0.00481268 prot_G01750 [chloroplast] + 0.0149979 prot_P56759 [chloroplast] + 0.00568091 prot_P56760 [chloroplast] => H2O, water [chloroplast] + Adenosine 5-triphosphate [chloroplast] + 3 H+, proton [chloroplast] | several | 3.6.3.14 | ATTanz_1_CG10050 and ATTanz_1_CG10060 and ATTanz_1_CG10870 and ATTanz_1_CG10960 and AtCg00130 and AtCg00140 | -
ATPase (reversible) | H2O, water [chloroplast] + Adenosine 5-triphosphate [chloroplast] + 3 H+, proton [chloroplast] + 0.032 prot_G01612 [chloroplast] + 0.0328775 prot_G01645 [chloroplast] + 0.0162728 prot_G01651 [chloroplast] + 0.00481268 prot_G01750 [chloroplast] + 0.0149979 prot_P56759 [chloroplast] + 0.00568091 prot_P56760 [chloroplast] => Adenosine 5-diphosphate [chloroplast] + Orthophosphate [chloroplast] + 4 H+, proton [thylakoidLumen] | several | 3.6.3.14 | ATTanz_1_CG10050 and ATTanz_1_CG10060 and ATTanz_1_CG10870 and ATTanz_1_CG10960 and AtCg00130 and AtCg00140 | -
ATPase | Adenosine 5-diphosphate [chloroplast] + Orthophosphate [chloroplast] + 4 H+, proton [thylakoidLumen] + 0.0328775 prot_G01645 [chloroplast] + 0.0162728 prot_G01651 [chloroplast] + 0.00481268 prot_G01660 [chloroplast] + 0.032 prot_G01770 [chloroplast] + 0.0149979 prot_P56759 [chloroplast] + 0.00568091 prot_P56760 [chloroplast] => H2O, water [chloroplast] + Adenosine 5-triphosphate [chloroplast] + 3 H+, proton [chloroplast] | several | 3.6.3.14 | ATTanz_1_CG10050 and ATTanz_1_CG10060 and ATTanz_1_CG10860 and ATTanz_1_CG10970 and AtCg00130 and AtCg00140 | -
ATPase (reversible) | H2O, water [chloroplast] + Adenosine 5-triphosphate [chloroplast] + 3 H+, proton [chloroplast] + 0.0328775 prot_G01645 [chloroplast] + 0.0162728 prot_G01651 [chloroplast] + 0.00481268 prot_G01660 [chloroplast] + 0.032 prot_G01770 [chloroplast] + 0.0149979 prot_P56759 [chloroplast] + 0.00568091 prot_P56760 [chloroplast] => Adenosine 5-diphosphate [chloroplast] + Orthophosphate [chloroplast] + 4 H+, proton [thylakoidLumen] | several | 3.6.3.14 | ATTanz_1_CG10050 and ATTanz_1_CG10060 and ATTanz_1_CG10860 and ATTanz_1_CG10970 and AtCg00130 and AtCg00140 | -
ATPase | Adenosine 5-diphosphate [chloroplast] + Orthophosphate [chloroplast] + 4 H+, proton [thylakoidLumen] + 0.032 prot_G01637 [chloroplast] + 0.0162728 prot_G01651 [chloroplast] + 0.0328775 prot_G01661 [chloroplast] + 0.00481268 prot_G01687 [chloroplast] + 0.0149979 prot_P56759 [chloroplast] + 0.00568091 prot_P56760 [chloroplast] => H2O, water [chloroplast] + Adenosine 5-triphosphate [chloroplast] + 3 H+, proton [chloroplast] | several | 3.6.3.14 | ATTanz_1_CG10060 and ATTanz_1_CG10310 and ATTanz_1_CG10770 and ATTanz_1_CG10780 and AtCg00130 and AtCg00140 | -
ATPase (reversible) | H2O, water [chloroplast] + Adenosine 5-triphosphate [chloroplast] + 3 H+, proton [chloroplast] + 0.032 prot_G01637 [chloroplast] + 0.0162728 prot_G01651 [chloroplast] + 0.0328775 prot_G01661 [chloroplast] + 0.00481268 prot_G01687 [chloroplast] + 0.0149979 prot_P56759 [chloroplast] + 0.00568091 prot_P56760 [chloroplast] => Adenosine 5-diphosphate [chloroplast] + Orthophosphate [chloroplast] + 4 H+, proton [thylakoidLumen] | several | 3.6.3.14 | ATTanz_1_CG10060 and ATTanz_1_CG10310 and ATTanz_1_CG10770 and ATTanz_1_CG10780 and AtCg00130 and AtCg00140 | -
ATPase | Adenosine 5-diphosphate [chloroplast] + Orthophosphate [chloroplast] + 4 H+, proton [thylakoidLumen] + 0.032 prot_G01637 [chloroplast] + 0.0162728 prot_G01651 [chloroplast] + 0.0328775 prot_G01680 [chloroplast] + 0.00481268 prot_G01750 [chloroplast] + 0.0149979 prot_P56759 [chloroplast] + 0.00568091 prot_P56760 [chloroplast] => H2O, water [chloroplast] + Adenosine 5-triphosphate [chloroplast] + 3 H+, proton [chloroplast] | several | 3.6.3.14 | ATTanz_1_CG10060 and ATTanz_1_CG10120 and ATTanz_1_CG10780 and ATTanz_1_CG10960 and AtCg00130 and AtCg00140 | -
ATPase (reversible) | H2O, water [chloroplast] + Adenosine 5-triphosphate [chloroplast] + 3 H+, proton [chloroplast] + 0.032 prot_G01637 [chloroplast] + 0.0162728 prot_G01651 [chloroplast] + 0.0328775 prot_G01680 [chloroplast] + 0.00481268 prot_G01750 [chloroplast] + 0.0149979 prot_P56759 [chloroplast] + 0.00568091 prot_P56760 [chloroplast] => Adenosine 5-diphosphate [chloroplast] + Orthophosphate [chloroplast] + 4 H+, proton [thylakoidLumen] | several | 3.6.3.14 | ATTanz_1_CG10060 and ATTanz_1_CG10120 and ATTanz_1_CG10780 and ATTanz_1_CG10960 and AtCg00130 and AtCg00140 | -
ATPase | Adenosine 5-diphosphate [chloroplast] + Orthophosphate [chloroplast] + 4 H+, proton [thylakoidLumen] + 0.0328775 prot_G01633 [chloroplast] + 0.00481268 prot_G01750 [chloroplast] + 0.032 prot_G01770 [chloroplast] + 0.0162728 prot_G01787 [chloroplast] + 0.0149979 prot_P56759 [chloroplast] + 0.00568091 prot_P56760 [chloroplast] => H2O, water [chloroplast] + Adenosine 5-triphosphate [chloroplast] + 3 H+, proton [chloroplast] | several | 3.6.3.14 | ATTanz_1_CG10130 and ATTanz_1_CG10450 and ATTanz_1_CG10960 and ATTanz_1_CG10970 and AtCg00130 and AtCg00140 | -
ATPase (reversible) | H2O, water [chloroplast] + Adenosine 5-triphosphate [chloroplast] + 3 H+, proton [chloroplast] + 0.0328775 prot_G01633 [chloroplast] + 0.00481268 prot_G01750 [chloroplast] + 0.032 prot_G01770 [chloroplast] + 0.0162728 prot_G01787 [chloroplast] + 0.0149979 prot_P56759 [chloroplast] + 0.00568091 prot_P56760 [chloroplast] => Adenosine 5-diphosphate [chloroplast] + Orthophosphate [chloroplast] + 4 H+, proton [thylakoidLumen] | several | 3.6.3.14 | ATTanz_1_CG10130 and ATTanz_1_CG10450 and ATTanz_1_CG10960 and ATTanz_1_CG10970 and AtCg00130 and AtCg00140 | -
ATPase | Adenosine 5-diphosphate [chloroplast] + Orthophosphate [chloroplast] + 4 H+, proton [thylakoidLumen] + 0.0162728 prot_G01651 [chloroplast] + 0.0328775 prot_G01680 [chloroplast] + 0.00481268 prot_G01687 [chloroplast] + 0.032 prot_G01770 [chloroplast] + 0.0149979 prot_P56759 [chloroplast] + 0.00568091 prot_P56760 [chloroplast] => H2O, water [chloroplast] + Adenosine 5-triphosphate [chloroplast] + 3 H+, proton [chloroplast] | several | 3.6.3.14 | ATTanz_1_CG10060 and ATTanz_1_CG10120 and ATTanz_1_CG10770 and ATTanz_1_CG10970 and AtCg00130 and AtCg00140 | -
ATPase (reversible) | H2O, water [chloroplast] + Adenosine 5-triphosphate [chloroplast] + 3 H+, proton [chloroplast] + 0.0162728 prot_G01651 [chloroplast] + 0.0328775 prot_G01680 [chloroplast] + 0.00481268 prot_G01687 [chloroplast] + 0.032 prot_G01770 [chloroplast] + 0.0149979 prot_P56759 [chloroplast] + 0.00568091 prot_P56760 [chloroplast] => Adenosine 5-diphosphate [chloroplast] + Orthophosphate [chloroplast] + 4 H+, proton [thylakoidLumen] | several | 3.6.3.14 | ATTanz_1_CG10060 and ATTanz_1_CG10120 and ATTanz_1_CG10770 and ATTanz_1_CG10970 and AtCg00130 and AtCg00140 | -
ATPase | Adenosine 5-diphosphate [chloroplast] + Orthophosphate [chloroplast] + 4 H+, proton [thylakoidLumen] + 0.032 prot_G01637 [chloroplast] + 0.0328775 prot_G01645 [chloroplast] + 0.00481268 prot_G01687 [chloroplast] + 0.0162728 prot_G01781 [chloroplast] + 0.0149979 prot_P56759 [chloroplast] + 0.00568091 prot_P56760 [chloroplast] => H2O, water [chloroplast] + Adenosine 5-triphosphate [chloroplast] + 3 H+, proton [chloroplast] | several | 3.6.3.14 | ATTanz_1_CG10050 and ATTanz_1_CG10320 and ATTanz_1_CG10770 and ATTanz_1_CG10780 and AtCg00130 and AtCg00140 | -
ATPase (reversible) | H2O, water [chloroplast] + Adenosine 5-triphosphate [chloroplast] + 3 H+, proton [chloroplast] + 0.032 prot_G01637 [chloroplast] + 0.0328775 prot_G01645 [chloroplast] + 0.00481268 prot_G01687 [chloroplast] + 0.0162728 prot_G01781 [chloroplast] + 0.0149979 prot_P56759 [chloroplast] + 0.00568091 prot_P56760 [chloroplast] => Adenosine 5-diphosphate [chloroplast] + Orthophosphate [chloroplast] + 4 H+, proton [thylakoidLumen] | several | 3.6.3.14 | ATTanz_1_CG10050 and ATTanz_1_CG10320 and ATTanz_1_CG10770 and ATTanz_1_CG10780 and AtCg00130 and AtCg00140 | -
ATPase | Adenosine 5-diphosphate [chloroplast] + Orthophosphate [chloroplast] + 4 H+, proton [thylakoidLumen] + 0.032 prot_G01637 [chloroplast] + 0.0328775 prot_G01645 [chloroplast] + 0.00481268 prot_G01750 [chloroplast] + 0.0162728 prot_G01787 [chloroplast] + 0.0149979 prot_P56759 [chloroplast] + 0.00568091 prot_P56760 [chloroplast] => H2O, water [chloroplast] + Adenosine 5-triphosphate [chloroplast] + 3 H+, proton [chloroplast] | several | 3.6.3.14 | ATTanz_1_CG10050 and ATTanz_1_CG10130 and ATTanz_1_CG10780 and ATTanz_1_CG10960 and AtCg00130 and AtCg00140 | -
ATPase (reversible) | H2O, water [chloroplast] + Adenosine 5-triphosphate [chloroplast] + 3 H+, proton [chloroplast] + 0.032 prot_G01637 [chloroplast] + 0.0328775 prot_G01645 [chloroplast] + 0.00481268 prot_G01750 [chloroplast] + 0.0162728 prot_G01787 [chloroplast] + 0.0149979 prot_P56759 [chloroplast] + 0.00568091 prot_P56760 [chloroplast] => Adenosine 5-diphosphate [chloroplast] + Orthophosphate [chloroplast] + 4 H+, proton [thylakoidLumen] | several | 3.6.3.14 | ATTanz_1_CG10050 and ATTanz_1_CG10130 and ATTanz_1_CG10780 and ATTanz_1_CG10960 and AtCg00130 and AtCg00140 | -
ATPase | Adenosine 5-diphosphate [chloroplast] + Orthophosphate [chloroplast] + 4 H+, proton [thylakoidLumen] + 0.0328775 prot_G01645 [chloroplast] + 0.00481268 prot_G01687 [chloroplast] + 0.032 prot_G01770 [chloroplast] + 0.0162728 prot_G01787 [chloroplast] + 0.0149979 prot_P56759 [chloroplast] + 0.00568091 prot_P56760 [chloroplast] => H2O, water [chloroplast] + Adenosine 5-triphosphate [chloroplast] + 3 H+, proton [chloroplast] | several | 3.6.3.14 | ATTanz_1_CG10050 and ATTanz_1_CG10130 and ATTanz_1_CG10770 and ATTanz_1_CG10970 and AtCg00130 and AtCg00140 | -
ATPase (reversible) | H2O, water [chloroplast] + Adenosine 5-triphosphate [chloroplast] + 3 H+, proton [chloroplast] + 0.0328775 prot_G01645 [chloroplast] + 0.00481268 prot_G01687 [chloroplast] + 0.032 prot_G01770 [chloroplast] + 0.0162728 prot_G01787 [chloroplast] + 0.0149979 prot_P56759 [chloroplast] + 0.00568091 prot_P56760 [chloroplast] => Adenosine 5-diphosphate [chloroplast] + Orthophosphate [chloroplast] + 4 H+, proton [thylakoidLumen] | several | 3.6.3.14 | ATTanz_1_CG10050 and ATTanz_1_CG10130 and ATTanz_1_CG10770 and ATTanz_1_CG10970 and AtCg00130 and AtCg00140 | -
ATPase | Adenosine 5-diphosphate [chloroplast] + Orthophosphate [chloroplast] + 4 H+, proton [thylakoidLumen] + 0.0328775 prot_G01572 [chloroplast] + 0.00481268 prot_G01758 [chloroplast] + 0.0162728 prot_G01766 [chloroplast] + 0.032 prot_G01773 [chloroplast] + 0.0149979 prot_P56759 [chloroplast] + 0.00568091 prot_P56760 [chloroplast] => H2O, water [chloroplast] + Adenosine 5-triphosphate [chloroplast] + 3 H+, proton [chloroplast] | several | 3.6.3.14 | ATTanz_1_CG10210 and ATTanz_1_CG10370 and ATTanz_1_CG10660 and ATTanz_1_CG10670 and AtCg00130 and AtCg00140 | -
ATPase (reversible) | H2O, water [chloroplast] + Adenosine 5-triphosphate [chloroplast] + 3 H+, proton [chloroplast] + 0.0328775 prot_G01572 [chloroplast] + 0.00481268 prot_G01758 [chloroplast] + 0.0162728 prot_G01766 [chloroplast] + 0.032 prot_G01773 [chloroplast] + 0.0149979 prot_P56759 [chloroplast] + 0.00568091 prot_P56760 [chloroplast] => Adenosine 5-diphosphate [chloroplast] + Orthophosphate [chloroplast] + 4 H+, proton [thylakoidLumen] | several | 3.6.3.14 | ATTanz_1_CG10210 and ATTanz_1_CG10370 and ATTanz_1_CG10660 and ATTanz_1_CG10670 and AtCg00130 and AtCg00140 | -
ATPase | Adenosine 5-diphosphate [chloroplast] + Orthophosphate [chloroplast] + 4 H+, proton [thylakoidLumen] + 0.0328775 prot_G01681 [chloroplast] + 0.00481268 prot_G01758 [chloroplast] + 0.0162728 prot_G01762 [chloroplast] + 0.032 prot_G01773 [chloroplast] + 0.0149979 prot_P56759 [chloroplast] + 0.00568091 prot_P56760 [chloroplast] => H2O, water [chloroplast] + Adenosine 5-triphosphate [chloroplast] + 3 H+, proton [chloroplast] | several | 3.6.3.14 | ATTanz_1_CG10200 and ATTanz_1_CG10380 and ATTanz_1_CG10660 and ATTanz_1_CG10670 and AtCg00130 and AtCg00140 | -
ATPase (reversible) | H2O, water [chloroplast] + Adenosine 5-triphosphate [chloroplast] + 3 H+, proton [chloroplast] + 0.0328775 prot_G01681 [chloroplast] + 0.00481268 prot_G01758 [chloroplast] + 0.0162728 prot_G01762 [chloroplast] + 0.032 prot_G01773 [chloroplast] + 0.0149979 prot_P56759 [chloroplast] + 0.00568091 prot_P56760 [chloroplast] => Adenosine 5-diphosphate [chloroplast] + Orthophosphate [chloroplast] + 4 H+, proton [thylakoidLumen] | several | 3.6.3.14 | ATTanz_1_CG10200 and ATTanz_1_CG10380 and ATTanz_1_CG10660 and ATTanz_1_CG10670 and AtCg00130 and AtCg00140 | -
ATPase | Adenosine 5-diphosphate [chloroplast] + Orthophosphate [chloroplast] + 4 H+, proton [thylakoidLumen] + 0.0328775 prot_G01633 [chloroplast] + 0.00481268 prot_G01758 [chloroplast] + 0.032 prot_G01773 [chloroplast] + 0.0162728 prot_G01787 [chloroplast] + 0.0149979 prot_P56759 [chloroplast] + 0.00568091 prot_P56760 [chloroplast] => H2O, water [chloroplast] + Adenosine 5-triphosphate [chloroplast] + 3 H+, proton [chloroplast] | several | 3.6.3.14 | ATTanz_1_CG10130 and ATTanz_1_CG10450 and ATTanz_1_CG10660 and ATTanz_1_CG10670 and AtCg00130 and AtCg00140 | -
ATPase (reversible) | H2O, water [chloroplast] + Adenosine 5-triphosphate [chloroplast] + 3 H+, proton [chloroplast] + 0.0328775 prot_G01633 [chloroplast] + 0.00481268 prot_G01758 [chloroplast] + 0.032 prot_G01773 [chloroplast] + 0.0162728 prot_G01787 [chloroplast] + 0.0149979 prot_P56759 [chloroplast] + 0.00568091 prot_P56760 [chloroplast] => Adenosine 5-diphosphate [chloroplast] + Orthophosphate [chloroplast] + 4 H+, proton [thylakoidLumen] | several | 3.6.3.14 | ATTanz_1_CG10130 and ATTanz_1_CG10450 and ATTanz_1_CG10660 and ATTanz_1_CG10670 and AtCg00130 and AtCg00140 | -
ATPase | Adenosine 5-diphosphate [chloroplast] + Orthophosphate [chloroplast] + 4 H+, proton [thylakoidLumen] + 0.0162728 prot_G01615 [chloroplast] + 0.0328775 prot_G01680 [chloroplast] + 0.00481268 prot_G01758 [chloroplast] + 0.032 prot_G01773 [chloroplast] + 0.0149979 prot_P56759 [chloroplast] + 0.00568091 prot_P56760 [chloroplast] => H2O, water [chloroplast] + Adenosine 5-triphosphate [chloroplast] + 3 H+, proton [chloroplast] | several | 3.6.3.14 | ATTanz_1_CG10120 and ATTanz_1_CG10460 and ATTanz_1_CG10660 and ATTanz_1_CG10670 and AtCg00130 and AtCg00140 | -
ATPase (reversible) | H2O, water [chloroplast] + Adenosine 5-triphosphate [chloroplast] + 3 H+, proton [chloroplast] + 0.0162728 prot_G01615 [chloroplast] + 0.0328775 prot_G01680 [chloroplast] + 0.00481268 prot_G01758 [chloroplast] + 0.032 prot_G01773 [chloroplast] + 0.0149979 prot_P56759 [chloroplast] + 0.00568091 prot_P56760 [chloroplast] => Adenosine 5-diphosphate [chloroplast] + Orthophosphate [chloroplast] + 4 H+, proton [thylakoidLumen] | several | 3.6.3.14 | ATTanz_1_CG10120 and ATTanz_1_CG10460 and ATTanz_1_CG10660 and ATTanz_1_CG10670 and AtCg00130 and AtCg00140 | -
ATPase | Adenosine 5-diphosphate [chloroplast] + Orthophosphate [chloroplast] + 4 H+, proton [thylakoidLumen] + 0.032 prot_G01612 [chloroplast] + 0.0162728 prot_G01651 [chloroplast] + 0.00481268 prot_G01660 [chloroplast] + 0.0328775 prot_G01680 [chloroplast] + 0.0149979 prot_P56759 [chloroplast] + 0.00568091 prot_P56760 [chloroplast] => H2O, water [chloroplast] + Adenosine 5-triphosphate [chloroplast] + 3 H+, proton [chloroplast] | several | 3.6.3.14 | ATTanz_1_CG10060 and ATTanz_1_CG10120 and ATTanz_1_CG10860 and ATTanz_1_CG10870 and AtCg00130 and AtCg00140 | -
ATPase (reversible) | H2O, water [chloroplast] + Adenosine 5-triphosphate [chloroplast] + 3 H+, proton [chloroplast] + 0.032 prot_G01612 [chloroplast] + 0.0162728 prot_G01651 [chloroplast] + 0.00481268 prot_G01660 [chloroplast] + 0.0328775 prot_G01680 [chloroplast] + 0.0149979 prot_P56759 [chloroplast] + 0.00568091 prot_P56760 [chloroplast] => Adenosine 5-diphosphate [chloroplast] + Orthophosphate [chloroplast] + 4 H+, proton [thylakoidLumen] | several | 3.6.3.14 | ATTanz_1_CG10060 and ATTanz_1_CG10120 and ATTanz_1_CG10860 and ATTanz_1_CG10870 and AtCg00130 and AtCg00140 | -
ATPase | Adenosine 5-diphosphate [chloroplast] + Orthophosphate [chloroplast] + 4 H+, proton [thylakoidLumen] + 0.032 prot_G01612 [chloroplast] + 0.0328775 prot_G01645 [chloroplast] + 0.00481268 prot_G01660 [chloroplast] + 0.0162728 prot_G01787 [chloroplast] + 0.0149979 prot_P56759 [chloroplast] + 0.00568091 prot_P56760 [chloroplast] => H2O, water [chloroplast] + Adenosine 5-triphosphate [chloroplast] + 3 H+, proton [chloroplast] | several | 3.6.3.14 | ATTanz_1_CG10050 and ATTanz_1_CG10130 and ATTanz_1_CG10860 and ATTanz_1_CG10870 and AtCg00130 and AtCg00140 | -
ATPase (reversible) | H2O, water [chloroplast] + Adenosine 5-triphosphate [chloroplast] + 3 H+, proton [chloroplast] + 0.032 prot_G01612 [chloroplast] + 0.0328775 prot_G01645 [chloroplast] + 0.00481268 prot_G01660 [chloroplast] + 0.0162728 prot_G01787 [chloroplast] + 0.0149979 prot_P56759 [chloroplast] + 0.00568091 prot_P56760 [chloroplast] => Adenosine 5-diphosphate [chloroplast] + Orthophosphate [chloroplast] + 4 H+, proton [thylakoidLumen] | several | 3.6.3.14 | ATTanz_1_CG10050 and ATTanz_1_CG10130 and ATTanz_1_CG10860 and ATTanz_1_CG10870 and AtCg00130 and AtCg00140 | -
ATPase | Adenosine 5-diphosphate [chloroplast] + Orthophosphate [chloroplast] + 4 H+, proton [thylakoidLumen] + 0.0162728 prot_G01615 [chloroplast] + 0.0328775 prot_G01680 [chloroplast] + 0.00481268 prot_G01750 [chloroplast] + 0.032 prot_G01770 [chloroplast] + 0.0149979 prot_P56759 [chloroplast] + 0.00568091 prot_P56760 [chloroplast] => H2O, water [chloroplast] + Adenosine 5-triphosphate [chloroplast] + 3 H+, proton [chloroplast] | several | 3.6.3.14 | ATTanz_1_CG10120 and ATTanz_1_CG10460 and ATTanz_1_CG10960 and ATTanz_1_CG10970 and AtCg00130 and AtCg00140 | -
ATPase (reversible) | H2O, water [chloroplast] + Adenosine 5-triphosphate [chloroplast] + 3 H+, proton [chloroplast] + 0.0162728 prot_G01615 [chloroplast] + 0.0328775 prot_G01680 [chloroplast] + 0.00481268 prot_G01750 [chloroplast] + 0.032 prot_G01770 [chloroplast] + 0.0149979 prot_P56759 [chloroplast] + 0.00568091 prot_P56760 [chloroplast] => Adenosine 5-diphosphate [chloroplast] + Orthophosphate [chloroplast] + 4 H+, proton [thylakoidLumen] | several | 3.6.3.14 | ATTanz_1_CG10120 and ATTanz_1_CG10460 and ATTanz_1_CG10960 and ATTanz_1_CG10970 and AtCg00130 and AtCg00140 | -
ATPase | Adenosine 5-diphosphate [chloroplast] + Orthophosphate [chloroplast] + 4 H+, proton [thylakoidLumen] + 0.0162728 prot_G01651 [chloroplast] + 0.00481268 prot_G01660 [chloroplast] + 0.0328775 prot_G01661 [chloroplast] + 0.032 prot_G01773 [chloroplast] + 0.0149979 prot_P56759 [chloroplast] + 0.00568091 prot_P56760 [chloroplast] => H2O, water [chloroplast] + Adenosine 5-triphosphate [chloroplast] + 3 H+, proton [chloroplast] | several | 3.6.3.14 | ATTanz_1_CG10060 and ATTanz_1_CG10310 and ATTanz_1_CG10670 and ATTanz_1_CG10860 and AtCg00130 and AtCg00140 | -
ATPase (reversible) | H2O, water [chloroplast] + Adenosine 5-triphosphate [chloroplast] + 3 H+, proton [chloroplast] + 0.0162728 prot_G01651 [chloroplast] + 0.00481268 prot_G01660 [chloroplast] + 0.0328775 prot_G01661 [chloroplast] + 0.032 prot_G01773 [chloroplast] + 0.0149979 prot_P56759 [chloroplast] + 0.00568091 prot_P56760 [chloroplast] => Adenosine 5-diphosphate [chloroplast] + Orthophosphate [chloroplast] + 4 H+, proton [thylakoidLumen] | several | 3.6.3.14 | ATTanz_1_CG10060 and ATTanz_1_CG10310 and ATTanz_1_CG10670 and ATTanz_1_CG10860 and AtCg00130 and AtCg00140 | -
ATPase | Adenosine 5-diphosphate [chloroplast] + Orthophosphate [chloroplast] + 4 H+, proton [thylakoidLumen] + 0.032 prot_G01612 [chloroplast] + 0.0162728 prot_G01651 [chloroplast] + 0.0328775 prot_G01661 [chloroplast] + 0.00481268 prot_G01758 [chloroplast] + 0.0149979 prot_P56759 [chloroplast] + 0.00568091 prot_P56760 [chloroplast] => H2O, water [chloroplast] + Adenosine 5-triphosphate [chloroplast] + 3 H+, proton [chloroplast] | several | 3.6.3.14 | ATTanz_1_CG10060 and ATTanz_1_CG10310 and ATTanz_1_CG10660 and ATTanz_1_CG10870 and AtCg00130 and AtCg00140 | -
ATPase (reversible) | H2O, water [chloroplast] + Adenosine 5-triphosphate [chloroplast] + 3 H+, proton [chloroplast] + 0.032 prot_G01612 [chloroplast] + 0.0162728 prot_G01651 [chloroplast] + 0.0328775 prot_G01661 [chloroplast] + 0.00481268 prot_G01758 [chloroplast] + 0.0149979 prot_P56759 [chloroplast] + 0.00568091 prot_P56760 [chloroplast] => Adenosine 5-diphosphate [chloroplast] + Orthophosphate [chloroplast] + 4 H+, proton [thylakoidLumen] | several | 3.6.3.14 | ATTanz_1_CG10060 and ATTanz_1_CG10310 and ATTanz_1_CG10660 and ATTanz_1_CG10870 and AtCg00130 and AtCg00140 | -
ATPase | Adenosine 5-diphosphate [chloroplast] + Orthophosphate [chloroplast] + 4 H+, proton [thylakoidLumen] + 0.032 prot_G01637 [chloroplast] + 0.0162728 prot_G01651 [chloroplast] + 0.00481268 prot_G01660 [chloroplast] + 0.0328775 prot_G01681 [chloroplast] + 0.0149979 prot_P56759 [chloroplast] + 0.00568091 prot_P56760 [chloroplast] => H2O, water [chloroplast] + Adenosine 5-triphosphate [chloroplast] + 3 H+, proton [chloroplast] | several | 3.6.3.14 | ATTanz_1_CG10060 and ATTanz_1_CG10200 and ATTanz_1_CG10780 and ATTanz_1_CG10860 and AtCg00130 and AtCg00140 | -
ATPase (reversible) | H2O, water [chloroplast] + Adenosine 5-triphosphate [chloroplast] + 3 H+, proton [chloroplast] + 0.032 prot_G01637 [chloroplast] + 0.0162728 prot_G01651 [chloroplast] + 0.00481268 prot_G01660 [chloroplast] + 0.0328775 prot_G01681 [chloroplast] + 0.0149979 prot_P56759 [chloroplast] + 0.00568091 prot_P56760 [chloroplast] => Adenosine 5-diphosphate [chloroplast] + Orthophosphate [chloroplast] + 4 H+, proton [thylakoidLumen] | several | 3.6.3.14 | ATTanz_1_CG10060 and ATTanz_1_CG10200 and ATTanz_1_CG10780 and ATTanz_1_CG10860 and AtCg00130 and AtCg00140 | -
ATPase | Adenosine 5-diphosphate [chloroplast] + Orthophosphate [chloroplast] + 4 H+, proton [thylakoidLumen] + 0.032 prot_G01612 [chloroplast] + 0.0162728 prot_G01651 [chloroplast] + 0.0328775 prot_G01681 [chloroplast] + 0.00481268 prot_G01687 [chloroplast] + 0.0149979 prot_P56759 [chloroplast] + 0.00568091 prot_P56760 [chloroplast] => H2O, water [chloroplast] + Adenosine 5-triphosphate [chloroplast] + 3 H+, proton [chloroplast] | several | 3.6.3.14 | ATTanz_1_CG10060 and ATTanz_1_CG10200 and ATTanz_1_CG10770 and ATTanz_1_CG10870 and AtCg00130 and AtCg00140 | -
ATPase (reversible) | H2O, water [chloroplast] + Adenosine 5-triphosphate [chloroplast] + 3 H+, proton [chloroplast] + 0.032 prot_G01612 [chloroplast] + 0.0162728 prot_G01651 [chloroplast] + 0.0328775 prot_G01681 [chloroplast] + 0.00481268 prot_G01687 [chloroplast] + 0.0149979 prot_P56759 [chloroplast] + 0.00568091 prot_P56760 [chloroplast] => Adenosine 5-diphosphate [chloroplast] + Orthophosphate [chloroplast] + 4 H+, proton [thylakoidLumen] | several | 3.6.3.14 | ATTanz_1_CG10060 and ATTanz_1_CG10200 and ATTanz_1_CG10770 and ATTanz_1_CG10870 and AtCg00130 and AtCg00140 | -
ATPase | Adenosine 5-diphosphate [chloroplast] + Orthophosphate [chloroplast] + 4 H+, proton [thylakoidLumen] + 0.0328775 prot_G01645 [chloroplast] + 0.00481268 prot_G01660 [chloroplast] + 0.032 prot_G01773 [chloroplast] + 0.0162728 prot_G01781 [chloroplast] + 0.0149979 prot_P56759 [chloroplast] + 0.00568091 prot_P56760 [chloroplast] => H2O, water [chloroplast] + Adenosine 5-triphosphate [chloroplast] + 3 H+, proton [chloroplast] | several | 3.6.3.14 | ATTanz_1_CG10050 and ATTanz_1_CG10320 and ATTanz_1_CG10670 and ATTanz_1_CG10860 and AtCg00130 and AtCg00140 | -
ATPase (reversible) | H2O, water [chloroplast] + Adenosine 5-triphosphate [chloroplast] + 3 H+, proton [chloroplast] + 0.0328775 prot_G01645 [chloroplast] + 0.00481268 prot_G01660 [chloroplast] + 0.032 prot_G01773 [chloroplast] + 0.0162728 prot_G01781 [chloroplast] + 0.0149979 prot_P56759 [chloroplast] + 0.00568091 prot_P56760 [chloroplast] => Adenosine 5-diphosphate [chloroplast] + Orthophosphate [chloroplast] + 4 H+, proton [thylakoidLumen] | several | 3.6.3.14 | ATTanz_1_CG10050 and ATTanz_1_CG10320 and ATTanz_1_CG10670 and ATTanz_1_CG10860 and AtCg00130 and AtCg00140 | -
ATPase | Adenosine 5-diphosphate [chloroplast] + Orthophosphate [chloroplast] + 4 H+, proton [thylakoidLumen] + 0.032 prot_G01612 [chloroplast] + 0.0328775 prot_G01645 [chloroplast] + 0.00481268 prot_G01758 [chloroplast] + 0.0162728 prot_G01781 [chloroplast] + 0.0149979 prot_P56759 [chloroplast] + 0.00568091 prot_P56760 [chloroplast] => H2O, water [chloroplast] + Adenosine 5-triphosphate [chloroplast] + 3 H+, proton [chloroplast] | several | 3.6.3.14 | ATTanz_1_CG10050 and ATTanz_1_CG10320 and ATTanz_1_CG10660 and ATTanz_1_CG10870 and AtCg00130 and AtCg00140 | -
ATPase (reversible) | H2O, water [chloroplast] + Adenosine 5-triphosphate [chloroplast] + 3 H+, proton [chloroplast] + 0.032 prot_G01612 [chloroplast] + 0.0328775 prot_G01645 [chloroplast] + 0.00481268 prot_G01758 [chloroplast] + 0.0162728 prot_G01781 [chloroplast] + 0.0149979 prot_P56759 [chloroplast] + 0.00568091 prot_P56760 [chloroplast] => Adenosine 5-diphosphate [chloroplast] + Orthophosphate [chloroplast] + 4 H+, proton [thylakoidLumen] | several | 3.6.3.14 | ATTanz_1_CG10050 and ATTanz_1_CG10320 and ATTanz_1_CG10660 and ATTanz_1_CG10870 and AtCg00130 and AtCg00140 | -
ATPase | Adenosine 5-diphosphate [chloroplast] + Orthophosphate [chloroplast] + 4 H+, proton [thylakoidLumen] + 0.032 prot_G01637 [chloroplast] + 0.0328775 prot_G01645 [chloroplast] + 0.00481268 prot_G01660 [chloroplast] + 0.0162728 prot_G01766 [chloroplast] + 0.0149979 prot_P56759 [chloroplast] + 0.00568091 prot_P56760 [chloroplast] => H2O, water [chloroplast] + Adenosine 5-triphosphate [chloroplast] + 3 H+, proton [chloroplast] | several | 3.6.3.14 | ATTanz_1_CG10050 and ATTanz_1_CG10210 and ATTanz_1_CG10780 and ATTanz_1_CG10860 and AtCg00130 and AtCg00140 | -
ATPase (reversible) | H2O, water [chloroplast] + Adenosine 5-triphosphate [chloroplast] + 3 H+, proton [chloroplast] + 0.032 prot_G01637 [chloroplast] + 0.0328775 prot_G01645 [chloroplast] + 0.00481268 prot_G01660 [chloroplast] + 0.0162728 prot_G01766 [chloroplast] + 0.0149979 prot_P56759 [chloroplast] + 0.00568091 prot_P56760 [chloroplast] => Adenosine 5-diphosphate [chloroplast] + Orthophosphate [chloroplast] + 4 H+, proton [thylakoidLumen] | several | 3.6.3.14 | ATTanz_1_CG10050 and ATTanz_1_CG10210 and ATTanz_1_CG10780 and ATTanz_1_CG10860 and AtCg00130 and AtCg00140 | -
ATPase | Adenosine 5-diphosphate [chloroplast] + Orthophosphate [chloroplast] + 4 H+, proton [thylakoidLumen] + 0.032 prot_G01612 [chloroplast] + 0.0328775 prot_G01645 [chloroplast] + 0.00481268 prot_G01687 [chloroplast] + 0.0162728 prot_G01766 [chloroplast] + 0.0149979 prot_P56759 [chloroplast] + 0.00568091 prot_P56760 [chloroplast] => H2O, water [chloroplast] + Adenosine 5-triphosphate [chloroplast] + 3 H+, proton [chloroplast] | several | 3.6.3.14 | ATTanz_1_CG10050 and ATTanz_1_CG10210 and ATTanz_1_CG10770 and ATTanz_1_CG10870 and AtCg00130 and AtCg00140 | -
ATPase (reversible) | H2O, water [chloroplast] + Adenosine 5-triphosphate [chloroplast] + 3 H+, proton [chloroplast] + 0.032 prot_G01612 [chloroplast] + 0.0328775 prot_G01645 [chloroplast] + 0.00481268 prot_G01687 [chloroplast] + 0.0162728 prot_G01766 [chloroplast] + 0.0149979 prot_P56759 [chloroplast] + 0.00568091 prot_P56760 [chloroplast] => Adenosine 5-diphosphate [chloroplast] + Orthophosphate [chloroplast] + 4 H+, proton [thylakoidLumen] | several | 3.6.3.14 | ATTanz_1_CG10050 and ATTanz_1_CG10210 and ATTanz_1_CG10770 and ATTanz_1_CG10870 and AtCg00130 and AtCg00140 | -
ATPase | Adenosine 5-diphosphate [chloroplast] + Orthophosphate [chloroplast] + 4 H+, proton [thylakoidLumen] + 0.032 prot_G01637 [chloroplast] + 0.00481268 prot_G01660 [chloroplast] + 0.0328775 prot_G01680 [chloroplast] + 0.0162728 prot_G01787 [chloroplast] + 0.0149979 prot_P56759 [chloroplast] + 0.00568091 prot_P56760 [chloroplast] => H2O, water [chloroplast] + Adenosine 5-triphosphate [chloroplast] + 3 H+, proton [chloroplast] | several | 3.6.3.14 | ATTanz_1_CG10120 and ATTanz_1_CG10130 and ATTanz_1_CG10780 and ATTanz_1_CG10860 and AtCg00130 and AtCg00140 | -
ATPase (reversible) | H2O, water [chloroplast] + Adenosine 5-triphosphate [chloroplast] + 3 H+, proton [chloroplast] + 0.032 prot_G01637 [chloroplast] + 0.00481268 prot_G01660 [chloroplast] + 0.0328775 prot_G01680 [chloroplast] + 0.0162728 prot_G01787 [chloroplast] + 0.0149979 prot_P56759 [chloroplast] + 0.00568091 prot_P56760 [chloroplast] => Adenosine 5-diphosphate [chloroplast] + Orthophosphate [chloroplast] + 4 H+, proton [thylakoidLumen] | several | 3.6.3.14 | ATTanz_1_CG10120 and ATTanz_1_CG10130 and ATTanz_1_CG10780 and ATTanz_1_CG10860 and AtCg00130 and AtCg00140 | -
ATPase | Adenosine 5-diphosphate [chloroplast] + Orthophosphate [chloroplast] + 4 H+, proton [thylakoidLumen] + 0.032 prot_G01612 [chloroplast] + 0.0328775 prot_G01680 [chloroplast] + 0.00481268 prot_G01687 [chloroplast] + 0.0162728 prot_G01787 [chloroplast] + 0.0149979 prot_P56759 [chloroplast] + 0.00568091 prot_P56760 [chloroplast] => H2O, water [chloroplast] + Adenosine 5-triphosphate [chloroplast] + 3 H+, proton [chloroplast] | several | 3.6.3.14 | ATTanz_1_CG10120 and ATTanz_1_CG10130 and ATTanz_1_CG10770 and ATTanz_1_CG10870 and AtCg00130 and AtCg00140 | -
ATPase (reversible) | H2O, water [chloroplast] + Adenosine 5-triphosphate [chloroplast] + 3 H+, proton [chloroplast] + 0.032 prot_G01612 [chloroplast] + 0.0328775 prot_G01680 [chloroplast] + 0.00481268 prot_G01687 [chloroplast] + 0.0162728 prot_G01787 [chloroplast] + 0.0149979 prot_P56759 [chloroplast] + 0.00568091 prot_P56760 [chloroplast] => Adenosine 5-diphosphate [chloroplast] + Orthophosphate [chloroplast] + 4 H+, proton [thylakoidLumen] | several | 3.6.3.14 | ATTanz_1_CG10120 and ATTanz_1_CG10130 and ATTanz_1_CG10770 and ATTanz_1_CG10870 and AtCg00130 and AtCg00140 | -
ATPase | Adenosine 5-diphosphate [chloroplast] + Orthophosphate [chloroplast] + 4 H+, proton [thylakoidLumen] + 0.032 prot_G01612 [chloroplast] + 0.0328775 prot_G01633 [chloroplast] + 0.00481268 prot_G01660 [chloroplast] + 0.0162728 prot_G01781 [chloroplast] + 0.0149979 prot_P56759 [chloroplast] + 0.00568091 prot_P56760 [chloroplast] => H2O, water [chloroplast] + Adenosine 5-triphosphate [chloroplast] + 3 H+, proton [chloroplast] | several | 3.6.3.14 | ATTanz_1_CG10320 and ATTanz_1_CG10450 and ATTanz_1_CG10860 and ATTanz_1_CG10870 and AtCg00130 and AtCg00140 | -
ATPase (reversible) | H2O, water [chloroplast] + Adenosine 5-triphosphate [chloroplast] + 3 H+, proton [chloroplast] + 0.032 prot_G01612 [chloroplast] + 0.0328775 prot_G01633 [chloroplast] + 0.00481268 prot_G01660 [chloroplast] + 0.0162728 prot_G01781 [chloroplast] + 0.0149979 prot_P56759 [chloroplast] + 0.00568091 prot_P56760 [chloroplast] => Adenosine 5-diphosphate [chloroplast] + Orthophosphate [chloroplast] + 4 H+, proton [thylakoidLumen] | several | 3.6.3.14 | ATTanz_1_CG10320 and ATTanz_1_CG10450 and ATTanz_1_CG10860 and ATTanz_1_CG10870 and AtCg00130 and AtCg00140 | -
ATPase | Adenosine 5-diphosphate [chloroplast] + Orthophosphate [chloroplast] + 4 H+, proton [thylakoidLumen] + 0.0162728 prot_G01651 [chloroplast] + 0.0328775 prot_G01681 [chloroplast] + 0.00481268 prot_G01750 [chloroplast] + 0.032 prot_G01773 [chloroplast] + 0.0149979 prot_P56759 [chloroplast] + 0.00568091 prot_P56760 [chloroplast] => H2O, water [chloroplast] + Adenosine 5-triphosphate [chloroplast] + 3 H+, proton [chloroplast] | several | 3.6.3.14 | ATTanz_1_CG10060 and ATTanz_1_CG10200 and ATTanz_1_CG10670 and ATTanz_1_CG10960 and AtCg00130 and AtCg00140 | -
ATPase (reversible) | H2O, water [chloroplast] + Adenosine 5-triphosphate [chloroplast] + 3 H+, proton [chloroplast] + 0.0162728 prot_G01651 [chloroplast] + 0.0328775 prot_G01681 [chloroplast] + 0.00481268 prot_G01750 [chloroplast] + 0.032 prot_G01773 [chloroplast] + 0.0149979 prot_P56759 [chloroplast] + 0.00568091 prot_P56760 [chloroplast] => Adenosine 5-diphosphate [chloroplast] + Orthophosphate [chloroplast] + 4 H+, proton [thylakoidLumen] | several | 3.6.3.14 | ATTanz_1_CG10060 and ATTanz_1_CG10200 and ATTanz_1_CG10670 and ATTanz_1_CG10960 and AtCg00130 and AtCg00140 | -
ATPase | Adenosine 5-diphosphate [chloroplast] + Orthophosphate [chloroplast] + 4 H+, proton [thylakoidLumen] + 0.0162728 prot_G01651 [chloroplast] + 0.0328775 prot_G01681 [chloroplast] + 0.00481268 prot_G01758 [chloroplast] + 0.032 prot_G01770 [chloroplast] + 0.0149979 prot_P56759 [chloroplast] + 0.00568091 prot_P56760 [chloroplast] => H2O, water [chloroplast] + Adenosine 5-triphosphate [chloroplast] + 3 H+, proton [chloroplast] | several | 3.6.3.14 | ATTanz_1_CG10060 and ATTanz_1_CG10200 and ATTanz_1_CG10660 and ATTanz_1_CG10970 and AtCg00130 and AtCg00140 | -
ATPase (reversible) | H2O, water [chloroplast] + Adenosine 5-triphosphate [chloroplast] + 3 H+, proton [chloroplast] + 0.0162728 prot_G01651 [chloroplast] + 0.0328775 prot_G01681 [chloroplast] + 0.00481268 prot_G01758 [chloroplast] + 0.032 prot_G01770 [chloroplast] + 0.0149979 prot_P56759 [chloroplast] + 0.00568091 prot_P56760 [chloroplast] => Adenosine 5-diphosphate [chloroplast] + Orthophosphate [chloroplast] + 4 H+, proton [thylakoidLumen] | several | 3.6.3.14 | ATTanz_1_CG10060 and ATTanz_1_CG10200 and ATTanz_1_CG10660 and ATTanz_1_CG10970 and AtCg00130 and AtCg00140 | -
ATPase | Adenosine 5-diphosphate [chloroplast] + Orthophosphate [chloroplast] + 4 H+, proton [thylakoidLumen] + 0.0328775 prot_G01645 [chloroplast] + 0.00481268 prot_G01750 [chloroplast] + 0.0162728 prot_G01766 [chloroplast] + 0.032 prot_G01773 [chloroplast] + 0.0149979 prot_P56759 [chloroplast] + 0.00568091 prot_P56760 [chloroplast] => H2O, water [chloroplast] + Adenosine 5-triphosphate [chloroplast] + 3 H+, proton [chloroplast] | several | 3.6.3.14 | ATTanz_1_CG10050 and ATTanz_1_CG10210 and ATTanz_1_CG10670 and ATTanz_1_CG10960 and AtCg00130 and AtCg00140 | -
ATPase (reversible) | H2O, water [chloroplast] + Adenosine 5-triphosphate [chloroplast] + 3 H+, proton [chloroplast] + 0.0328775 prot_G01645 [chloroplast] + 0.00481268 prot_G01750 [chloroplast] + 0.0162728 prot_G01766 [chloroplast] + 0.032 prot_G01773 [chloroplast] + 0.0149979 prot_P56759 [chloroplast] + 0.00568091 prot_P56760 [chloroplast] => Adenosine 5-diphosphate [chloroplast] + Orthophosphate [chloroplast] + 4 H+, proton [thylakoidLumen] | several | 3.6.3.14 | ATTanz_1_CG10050 and ATTanz_1_CG10210 and ATTanz_1_CG10670 and ATTanz_1_CG10960 and AtCg00130 and AtCg00140 | -
ATPase | Adenosine 5-diphosphate [chloroplast] + Orthophosphate [chloroplast] + 4 H+, proton [thylakoidLumen] + 0.0328775 prot_G01645 [chloroplast] + 0.00481268 prot_G01758 [chloroplast] + 0.0162728 prot_G01766 [chloroplast] + 0.032 prot_G01770 [chloroplast] + 0.0149979 prot_P56759 [chloroplast] + 0.00568091 prot_P56760 [chloroplast] => H2O, water [chloroplast] + Adenosine 5-triphosphate [chloroplast] + 3 H+, proton [chloroplast] | several | 3.6.3.14 | ATTanz_1_CG10050 and ATTanz_1_CG10210 and ATTanz_1_CG10660 and ATTanz_1_CG10970 and AtCg00130 and AtCg00140 | -
ATPase (reversible) | H2O, water [chloroplast] + Adenosine 5-triphosphate [chloroplast] + 3 H+, proton [chloroplast] + 0.0328775 prot_G01645 [chloroplast] + 0.00481268 prot_G01758 [chloroplast] + 0.0162728 prot_G01766 [chloroplast] + 0.032 prot_G01770 [chloroplast] + 0.0149979 prot_P56759 [chloroplast] + 0.00568091 prot_P56760 [chloroplast] => Adenosine 5-diphosphate [chloroplast] + Orthophosphate [chloroplast] + 4 H+, proton [thylakoidLumen] | several | 3.6.3.14 | ATTanz_1_CG10050 and ATTanz_1_CG10210 and ATTanz_1_CG10660 and ATTanz_1_CG10970 and AtCg00130 and AtCg00140 | -
ATPase | Adenosine 5-diphosphate [chloroplast] + Orthophosphate [chloroplast] + 4 H+, proton [thylakoidLumen] + 0.0328775 prot_G01661 [chloroplast] + 0.00481268 prot_G01687 [chloroplast] + 0.032 prot_G01773 [chloroplast] + 0.0162728 prot_G01787 [chloroplast] + 0.0149979 prot_P56759 [chloroplast] + 0.00568091 prot_P56760 [chloroplast] => H2O, water [chloroplast] + Adenosine 5-triphosphate [chloroplast] + 3 H+, proton [chloroplast] | several | 3.6.3.14 | ATTanz_1_CG10130 and ATTanz_1_CG10310 and ATTanz_1_CG10670 and ATTanz_1_CG10770 and AtCg00130 and AtCg00140 | -
ATPase (reversible) | H2O, water [chloroplast] + Adenosine 5-triphosphate [chloroplast] + 3 H+, proton [chloroplast] + 0.0328775 prot_G01661 [chloroplast] + 0.00481268 prot_G01687 [chloroplast] + 0.032 prot_G01773 [chloroplast] + 0.0162728 prot_G01787 [chloroplast] + 0.0149979 prot_P56759 [chloroplast] + 0.00568091 prot_P56760 [chloroplast] => Adenosine 5-diphosphate [chloroplast] + Orthophosphate [chloroplast] + 4 H+, proton [thylakoidLumen] | several | 3.6.3.14 | ATTanz_1_CG10130 and ATTanz_1_CG10310 and ATTanz_1_CG10670 and ATTanz_1_CG10770 and AtCg00130 and AtCg00140 | -
ATPase | Adenosine 5-diphosphate [chloroplast] + Orthophosphate [chloroplast] + 4 H+, proton [thylakoidLumen] + 0.032 prot_G01637 [chloroplast] + 0.0328775 prot_G01661 [chloroplast] + 0.00481268 prot_G01758 [chloroplast] + 0.0162728 prot_G01787 [chloroplast] + 0.0149979 prot_P56759 [chloroplast] + 0.00568091 prot_P56760 [chloroplast] => H2O, water [chloroplast] + Adenosine 5-triphosphate [chloroplast] + 3 H+, proton [chloroplast] | several | 3.6.3.14 | ATTanz_1_CG10130 and ATTanz_1_CG10310 and ATTanz_1_CG10660 and ATTanz_1_CG10780 and AtCg00130 and AtCg00140 | -
ATPase (reversible) | H2O, water [chloroplast] + Adenosine 5-triphosphate [chloroplast] + 3 H+, proton [chloroplast] + 0.032 prot_G01637 [chloroplast] + 0.0328775 prot_G01661 [chloroplast] + 0.00481268 prot_G01758 [chloroplast] + 0.0162728 prot_G01787 [chloroplast] + 0.0149979 prot_P56759 [chloroplast] + 0.00568091 prot_P56760 [chloroplast] => Adenosine 5-diphosphate [chloroplast] + Orthophosphate [chloroplast] + 4 H+, proton [thylakoidLumen] | several | 3.6.3.14 | ATTanz_1_CG10130 and ATTanz_1_CG10310 and ATTanz_1_CG10660 and ATTanz_1_CG10780 and AtCg00130 and AtCg00140 | -

Subsystem: Lightreactions